Pathway: Biosynthesis of vancomycin group antibiotics - Pseudomonas sp. TCU-HL1
KEGG pathway pset01055
Organism: Pseudomonas sp. TCU-HL1 (Prokaryotes > Bacteria > other Gammaproteobacteria > Pseudomonas)
Derived from the reference map by orthology, which does not show that the pathway is active here.
Class: Metabolism > Metabolism of terpenoids and polyketides

Reactions
dTDP-glucose => dTDP-4-oxo-6-deoxy-D-glucose. dTDP-glucose <=> dTDP-4-oxo-6-deoxy-D-glucose + H2O (R06513, EC 4.2.1.46). Catalysed by dTDP-glucose 4,6-dehydratase: THL1_5439, THL1_615.
(S)-4-Hydroxymandelate => 4-Hydroxyphenylglyoxylate. (S)-4-Hydroxymandelate + Oxygen <=> 4-Hydroxyphenylglyoxylate + Hydrogen peroxide (R06633, EC 1.1.3.46). Catalysed by 4-hydroxymandelate oxidase: THL1_1034.
